Galactose metabolism in an organism or community that the file does not name
Subsystem of SRR9220687.asm1 (Gibbons-Lab/2021_microbiome_course_data), a genome-scale metabolic model of an organism or community that the file does not name. It holds 3 reactions and 2 genes.
The model file names no subsystems; reactions are grouped by the subsystem or pathway that their identifiers have in BiGG, VMH, KEGG or MetaCyc, so a group may be only a fragment of its pathway.

reaction | equation | compartment | EC | gene rule | PMID
Galactose-6-phosphate isomerase | D-Galactose 6-phosphate ⇌ D-Tagatose 6-phosphate | cytosol | - | - | -
Galactose 1 phosphate uridylyltransferase | Alpha-D-Galactose 1-phosphate + H+ + UTP ⇌ Diphosphate + UDPgalactose | cytosol | 2.7.7.10, 2.7.7.64 | k141_4_56 | -
Raffinose galactohydrolase | H2O + Raffinose → D-Galactose + Sucrose | cytosol | 3.2.1.22 | k141_8_10 | -